Citrobacter_freundii_UCI_32_SEED_model (linsalrob/Genotype-Phenotype-Modeling): Transport (part 1 of 2)
Organism: Citrobacter freundii UCI 32
200 reactions and 330 genes.
The model file names no subsystems; reactions are grouped by the subsystem or pathway that their identifiers have in BiGG, VMH, KEGG or MetaCyc, so a group may be only a fragment of its pathway.

1. L-asparate transport via proton symport (3 H) (rxn10155_c0)
   3 H+ [extracellular_0] + L-Aspartate [extracellular_0] <-> 3 H+ [cytosol_0] + L-Aspartate [cytosol_0]
   Genes: kb|g.212103.CDS.604 and kb|g.212103.CDS.215

2. Aspartate-H+ symport (rxn05217_c0)
   H+ [extracellular_0] + L-Aspartate [extracellular_0] <-> H+ [cytosol_0] + L-Aspartate [cytosol_0]
   Genes: unknown gene and kb|g.212103.CDS.791

3. glucarate transport in via proton symport (rxn05572_c0), EC 2.A.3.1.-
   H+ [extracellular_0] + D-Glucarate [extracellular_0] <-> H+ [cytosol_0] + D-Glucarate [cytosol_0]
   Genes: kb|g.212103.CDS.3807 or kb|g.212103.CDS.3084

4. Dipeptide transport via ABC system (met-ala) (rxn05536_c0), EC 3.A.1.5.-
   ATP [cytosol_0] + H2O [cytosol_0] + met-L-ala-L [extracellular_0] -> H+ [cytosol_0] + Phosphate [cytosol_0] + ADP [cytosol_0] + met-L-ala-L [cytosol_0]
   Genes: (kb|g.212103.CDS.2164 or kb|g.212103.CDS.1945 or kb|g.212103.CDS.1762 or kb|g.212103.CDS.4420) or kb|g.212103.CDS.2866 or (kb|g.212103.CDS.1152 or kb|g.212103.CDS.2016 or kb|g.212103.CDS.530) or kb|g.212103.CDS.2452 or (kb|g.212103.CDS.2346 or kb|g.212103.CDS.2229)

5. L-Valine-ABC transport (rxn05168_c0), EC 3.6.3.22
   ATP [cytosol_0] + H2O [cytosol_0] + L-Valine [extracellular_0] -> H+ [cytosol_0] + Phosphate [cytosol_0] + ADP [cytosol_0] + L-Valine [cytosol_0]
   Genes: kb|g.212103.CDS.4237 or kb|g.212103.CDS.4123 or kb|g.212103.CDS.4313 or kb|g.212103.CDS.4161

6. L-valine transport in via proton symport (rxn05669_c0)
   H+ [extracellular_0] + L-Valine [extracellular_0] <-> H+ [cytosol_0] + L-Valine [cytosol_0]
   Genes: kb|g.212103.CDS.837

7. Dipeptide transport via ABC system (ala-leu) (rxn05544_c0), EC 3.6.3.23, 3.A.1.5.-
   ATP [cytosol_0] + H2O [cytosol_0] + Ala-Leu [extracellular_0] -> H+ [cytosol_0] + Phosphate [cytosol_0] + ADP [cytosol_0] + Ala-Leu [cytosol_0]
   Genes: (kb|g.212103.CDS.2164 or kb|g.212103.CDS.1945 or kb|g.212103.CDS.1762 or kb|g.212103.CDS.4420) or kb|g.212103.CDS.2866 or (kb|g.212103.CDS.1152 or kb|g.212103.CDS.2016 or kb|g.212103.CDS.530) or kb|g.212103.CDS.2452 or (kb|g.212103.CDS.2346 or kb|g.212103.CDS.2229)

8. Deoxyribose transport via ABC system (rxn05549_c0), EC 3.6.3.17
   ATP [cytosol_0] + H2O [cytosol_0] + Thyminose [extracellular_0] -> H+ [cytosol_0] + Phosphate [cytosol_0] + Thyminose [cytosol_0] + ADP [cytosol_0]
   Genes: (kb|g.212103.CDS.4192 or kb|g.212103.CDS.1097) and (kb|g.212103.CDS.1195 or kb|g.212103.CDS.218 or kb|g.212103.CDS.3944) and (kb|g.212103.CDS.3950 or kb|g.212103.CDS.3810 or kb|g.212103.CDS.1515 or kb|g.212103.CDS.274) and kb|g.212103.CDS.4034

9. Gly-Cys ABC transporters (rxn12848_c0), EC 3.A.1.5.-
   ATP [cytosol_0] + Gly-Cys [extracellular_0] + H2O [cytosol_0] -> Gly-Cys [cytosol_0] + Phosphate [cytosol_0] + ADP [cytosol_0]
   Genes: (kb|g.212103.CDS.2164 or kb|g.212103.CDS.1945 or kb|g.212103.CDS.1762 or kb|g.212103.CDS.4420) or kb|g.212103.CDS.2866 or (kb|g.212103.CDS.1152 or kb|g.212103.CDS.2016 or kb|g.212103.CDS.530) or kb|g.212103.CDS.2452 or (kb|g.212103.CDS.2346 or kb|g.212103.CDS.2229)

10. NAD(P) transhydrogenase (rxn10125_c0), EC 1.6.1.1
   2 H+ [extracellular_0] + NADP [cytosol_0] + NADH [cytosol_0] <-> 2 H+ [cytosol_0] + NAD [cytosol_0] + NADPH [cytosol_0]
   Genes: (kb|g.212103.CDS.2546 and kb|g.212103.CDS.2585) or kb|g.212103.CDS.4115

11. L-methionine R-oxide transport via ABC system (rxn05614_c0)
   ATP [cytosol_0] + H2O [cytosol_0] + L-methionine R-oxide [extracellular_0] -> H+ [cytosol_0] + Phosphate [cytosol_0] + L-methionine R-oxide [cytosol_0] + ADP [cytosol_0]
   Genes: (kb|g.212103.CDS.421 or kb|g.212103.CDS.1127 or kb|g.212103.CDS.1457 or kb|g.212103.CDS.4309) and (kb|g.212103.CDS.255 or kb|g.212103.CDS.1255 or kb|g.212103.CDS.1090) and unknown gene

12. choline transport via proton symport (rxn09692_c0)
   H+ [extracellular_0] + Choline [extracellular_0] <-> H+ [cytosol_0] + Choline [cytosol_0]
   Genes: kb|g.212103.CDS.2215

13. GLUt4i (rxn05298_c0)
   Na+ [extracellular_0] + L-Glutamate [extracellular_0] <-> Na+ [cytosol_0] + L-Glutamate [cytosol_0]
   Genes: kb|g.212103.CDS.4426

14. GLUt2 (rxn05297_c0)
   H+ [extracellular_0] + L-Glutamate [extracellular_0] <-> H+ [cytosol_0] + L-Glutamate [cytosol_0]
   Genes: kb|g.212103.CDS.791

15. L-rhamnose transport via proton symport (rxn05646_c0)
   H+ [extracellular_0] + L-Rhamnose [extracellular_0] <-> H+ [cytosol_0] + L-Rhamnose [cytosol_0]
   Genes: kb|g.212103.CDS.4595

16. Vitamin ABC transport (rxn05187_c0)
   ATP [cytosol_0] + H2O [cytosol_0] + Vitamin B12 [extracellular_0] -> H+ [cytosol_0] + Phosphate [cytosol_0] + Vitamin B12 [cytosol_0] + ADP [cytosol_0]
   Genes: kb|g.212103.CDS.1443 and (kb|g.212103.CDS.2489 or kb|g.212103.CDS.1295) and kb|g.212103.CDS.669

17. INSt2r (rxn05316_c0)
   Inosine [extracellular_0] + H+ [extracellular_0] <-> Inosine [cytosol_0] + H+ [cytosol_0]
   Genes: kb|g.212103.CDS.3489 or (kb|g.212103.CDS.3107 or kb|g.212103.CDS.1369)

18. methanesulfonate transport via ABC system (rxn05621_c0)
   ATP [cytosol_0] + H2O [cytosol_0] + methanesulfonate [extracellular_0] -> H+ [cytosol_0] + Phosphate [cytosol_0] + ADP [cytosol_0] + methanesulfonate [cytosol_0]
   Genes: kb|g.212103.CDS.974 and kb|g.212103.CDS.1282 and kb|g.212103.CDS.1416

19. cellobiose transport via PEP:Pyr PTS (rxn05518_c0)
   Phosphoenolpyruvate [cytosol_0] + CELB [extracellular_0] <-> Pyruvate [cytosol_0] + cellobiose 6-phoshate [cytosol_0]
   Genes: (kb|g.212103.CDS.4349 or kb|g.212103.CDS.4109) or ((kb|g.212103.CDS.4387 or kb|g.212103.CDS.658) and kb|g.212103.CDS.3974)

20. Galactitol transport via PEP:Pyr PTS (rxn05567_c0)
   Dulcose [extracellular_0] + Phosphoenolpyruvate [cytosol_0] <-> Pyruvate [cytosol_0] + Galactitol 1-phosphate [cytosol_0]
   Genes: unknown gene and kb|g.212103.CDS.3010 and (kb|g.212103.CDS.4030 or kb|g.212103.CDS.3391) and kb|g.212103.CDS.3847 and kb|g.212103.CDS.2991

21. Glucose-phosphotransferase (PTS) system (rxn05226_c0)
   D-Glucose [extracellular_0] + Phosphoenolpyruvate [cytosol_0] <-> Pyruvate [cytosol_0] + D-glucose-6-phosphate [cytosol_0]
   Genes: (unknown gene and kb|g.212103.CDS.1501 and kb|g.212103.CDS.1501 and (kb|g.212103.CDS.4030 or kb|g.212103.CDS.3391) and kb|g.212103.CDS.3550) or ((kb|g.212103.CDS.2808 or kb|g.212103.CDS.3353) and (kb|g.212103.CDS.2808 or kb|g.212103.CDS.3353)) or (kb|g.212103.CDS.1501 and kb|g.212103.CDS.1501 and kb|g.212103.CDS.3550)

22. D-fructose transport via PEP:Pyr PTS (rxn05560_c0)
   Phosphoenolpyruvate [cytosol_0] + D-Fructose [extracellular_0] <-> D-fructose-1-phosphate [cytosol_0] + Pyruvate [cytosol_0]
   Genes: unknown gene and (kb|g.212103.CDS.4030 or kb|g.212103.CDS.3391) and (kb|g.212103.CDS.4509 or kb|g.212103.CDS.2271) and (kb|g.212103.CDS.2271 or kb|g.212103.CDS.4510) and (kb|g.212103.CDS.2451 or kb|g.212103.CDS.4180)

23. salicin transport via PEP:Pyr PTS (rxn05647_c0)
   Salicin [extracellular_0] + Phosphoenolpyruvate [cytosol_0] <-> Pyruvate [cytosol_0] + Salicin-6P [cytosol_0]
   Genes: unknown genes and (kb|g.212103.CDS.4030 or kb|g.212103.CDS.3391) and unknown genes

24. mannitol transport via PEP:Pyr PTS (rxn05617_c0)
   D-Mannitol [extracellular_0] + Phosphoenolpyruvate [cytosol_0] <-> Pyruvate [cytosol_0] + D-mannitol-1-phosphate [cytosol_0]
   Genes: unknown gene and kb|g.212103.CDS.4433 and (kb|g.212103.CDS.4030 or kb|g.212103.CDS.3391) and kb|g.212103.CDS.4433 and kb|g.212103.CDS.4433

25. D-sorbitol transport via PEP:Pyr PTS (rxn10184_c0)
   Phosphoenolpyruvate [cytosol_0] + Sorbitol [extracellular_0] <-> Pyruvate [cytosol_0] + Sorbitol 6-phosphate [cytosol_0]
   Genes: unknown gene and (kb|g.212103.CDS.4030 or kb|g.212103.CDS.3391) and (kb|g.212103.CDS.374 or kb|g.212103.CDS.3234) and kb|g.212103.CDS.3529 and kb|g.212103.CDS.3596

26. D-glucosamine transport via PEP:Pyr PTS (rxn05569_c0)
   GLUM [extracellular_0] + Phosphoenolpyruvate [cytosol_0] <-> Pyruvate [cytosol_0] + D-Glucosamine phosphate [cytosol_0]
   Genes: unknown gene and (kb|g.212103.CDS.4030 or kb|g.212103.CDS.3391)

27. N-Acetyl-D-glucosamine transport via PEP:Pyr PTS (rxn05485_c0)
   Phosphoenolpyruvate [cytosol_0] + N-Acetyl-D-glucosamine [extracellular_0] <-> Pyruvate [cytosol_0] + N-Acetyl-D-glucosamine 6-phosphate [cytosol_0]
   Genes: unknown gene and kb|g.212103.CDS.902 and (kb|g.212103.CDS.4030 or kb|g.212103.CDS.3391) and kb|g.212103.CDS.902

28. trehalose transport via PEP:Pyr PTS (rxn02005_c0), EC 2.7.1.69
   Phosphoenolpyruvate [cytosol_0] + TRHL [extracellular_0] <-> Trehalose 6-phosphate [cytosol_0] + Pyruvate [cytosol_0]
   Genes: unknown gene and kb|g.212103.CDS.263 and (kb|g.212103.CDS.4030 or kb|g.212103.CDS.3391) and kb|g.212103.CDS.263

29. D-mannose transport via PEP:Pyr PTS (rxn05610_c0)
   D-Mannose [extracellular_0] + Phosphoenolpyruvate [cytosol_0] <-> D-mannose-6-phosphate [cytosol_0] + Pyruvate [cytosol_0]
   Genes: (kb|g.212103.CDS.2287 or kb|g.212103.CDS.4338) or (unknown gene and (kb|g.212103.CDS.2538 or kb|g.212103.CDS.3951) and (kb|g.212103.CDS.4030 or kb|g.212103.CDS.3391) and (kb|g.212103.CDS.2376 or kb|g.212103.CDS.4366) and (kb|g.212103.CDS.2538 or kb|g.212103.CDS.4220 or kb|g.212103.CDS.3951))

30. sucrose transport via PEP:Pyr PTS (rxn05655_c0)
   Sucrose [extracellular_0] + Phosphoenolpyruvate [cytosol_0] <-> 6-Phosphosucrose [cytosol_0] + Pyruvate [cytosol_0]
   Genes: unknown gene and (kb|g.212103.CDS.4030 or kb|g.212103.CDS.3391) and unknown genes

31. maltose transport via PEP:Pyr PTS (rxn05607_c0)
   Maltose [extracellular_0] + Phosphoenolpyruvate [cytosol_0] <-> Pyruvate [cytosol_0] + maltose-6-phosphate [cytosol_0]
   Genes: (kb|g.212103.CDS.4457 or kb|g.212103.CDS.578) or (unknown gene and (kb|g.212103.CDS.4030 or kb|g.212103.CDS.3391) and (kb|g.212103.CDS.2808 or kb|g.212103.CDS.3353) and (kb|g.212103.CDS.2808 or kb|g.212103.CDS.3353))

32. arbutin transport via PEP:Pyr PTS (rxn05501_c0)
   Ursin [extracellular_0] + Phosphoenolpyruvate [cytosol_0] <-> Pyruvate [cytosol_0] + Arbutin-6P [cytosol_0]
   Genes: unknown genes and (kb|g.212103.CDS.4030 or kb|g.212103.CDS.3391) and unknown genes

33. Mannose-6-phosphate transport via phosphate antiport (rxn10187_c0)
   D-mannose-6-phosphate [extracellular_0] + 2 Phosphate [cytosol_0] <-> D-mannose-6-phosphate [cytosol_0] + 2 Phosphate [extracellular_0]
   Genes: kb|g.212103.CDS.3945

34. Glucose-6-phosphate transport via phosphate antiport (rxn05563_c0)
   2 Phosphate [cytosol_0] + D-glucose-6-phosphate [extracellular_0] <-> 2 Phosphate [extracellular_0] + D-glucose-6-phosphate [cytosol_0]
   Genes: kb|g.212103.CDS.3945

35. Orthophosphate-ABC transport (rxn05145_c0), EC 3.6.3.27, 3.A.1.7.-, 7.3.2.1
   ATP [cytosol_0] + H2O [cytosol_0] + Phosphate [extracellular_0] <-> H+ [cytosol_0] + 2 Phosphate [cytosol_0] + ADP [cytosol_0]
   Genes: (kb|g.212103.CDS.1234 or kb|g.212103.CDS.3988) and kb|g.212103.CDS.4070 and kb|g.212103.CDS.4205 and kb|g.212103.CDS.4524

36. betaine (glycine betaine) transport in/out via proton symport (rxn05579_c0), EC 2.A.1.6.-
   H+ [extracellular_0] + BET [extracellular_0] <-> H+ [cytosol_0] + BET [cytosol_0]
   Genes: kb|g.212103.CDS.2215

37. Gly-Try ABC transporters (rxn12851_c0), EC 3.A.1.5.-
   ATP [cytosol_0] + H2O [cytosol_0] + Gly-Tyr [extracellular_0] -> Phosphate [cytosol_0] + ADP [cytosol_0] + Gly-Tyr [cytosol_0]
   Genes: (kb|g.212103.CDS.2164 or kb|g.212103.CDS.1945 or kb|g.212103.CDS.1762 or kb|g.212103.CDS.4420) or kb|g.212103.CDS.2866 or (kb|g.212103.CDS.1152 or kb|g.212103.CDS.2016 or kb|g.212103.CDS.530) or kb|g.212103.CDS.2452 or (kb|g.212103.CDS.2346 or kb|g.212103.CDS.2229)

38. Sulfate-ABC transport (rxn05153_c0), EC 3.6.3.25
   ATP [cytosol_0] + Sulfate [extracellular_0] + H2O [cytosol_0] -> H+ [cytosol_0] + Sulfate [cytosol_0] + Phosphate [cytosol_0] + ADP [cytosol_0]
   Genes: (kb|g.212103.CDS.3038 and kb|g.212103.CDS.3476 and kb|g.212103.CDS.2925 and kb|g.212103.CDS.3851) or kb|g.212103.CDS.3794

39. sulfate transport in via proton symport (rxn05651_c0), EC 2.A.53.-.-
   H+ [extracellular_0] + Sulfate [extracellular_0] <-> H+ [cytosol_0] + Sulfate [cytosol_0]
   Genes: kb|g.212103.CDS.2147

40. NADH dehydrogenase (ubiquinone-8 & 3.5 protons) (rxn10122_c0), EC 1.6.5.3
   4.5 H+ [cytosol_0] + Ubiquinone-8 [cytosol_0] + NADH [cytosol_0] <-> 3.5 H+ [extracellular_0] + Ubiquinol-8 [cytosol_0] + NAD [cytosol_0]
   Genes: kb|g.212103.CDS.3280 and kb|g.212103.CDS.3145 and kb|g.212103.CDS.3308 and kb|g.212103.CDS.3058 and kb|g.212103.CDS.3874 and kb|g.212103.CDS.3517 and kb|g.212103.CDS.2979 and kb|g.212103.CDS.3840 and kb|g.212103.CDS.3110 and kb|g.212103.CDS.3727 and kb|g.212103.CDS.3545 and kb|g.212103.CDS.2965 and kb|g.212103.CDS.3105 and kb|g.212103.CDS.2965

41. fumarate transport in/out via proton symport (rxn05561_c0), EC 2.A.56.-.-
   H+ [extracellular_0] + Fumarate [extracellular_0] <-> H+ [cytosol_0] + Fumarate [cytosol_0]
   Genes: kb|g.212103.CDS.1787 or kb|g.212103.CDS.695

42. Spermidine-ABC transport (rxn05175_c0), EC 3.6.3.31
   ATP [cytosol_0] + H2O [cytosol_0] + Spermidine [extracellular_0] -> H+ [cytosol_0] + Phosphate [cytosol_0] + Spermidine [cytosol_0] + ADP [cytosol_0]
   Genes: kb|g.212103.CDS.1485 and (kb|g.212103.CDS.1527 or kb|g.212103.CDS.2426) and kb|g.212103.CDS.1553 and (kb|g.212103.CDS.2350 or kb|g.212103.CDS.1419) and (kb|g.212103.CDS.1536 or kb|g.212103.CDS.2490) and (kb|g.212103.CDS.1799 or kb|g.212103.CDS.2133) and kb|g.212103.CDS.1731

43. Manganese-ABC transport (rxn05149_c0), EC 3.6.3.35, 3.A.1.15.-, 7.2.2.c
   ATP [cytosol_0] + H2O [cytosol_0] + Mn2+ [extracellular_0] -> H+ [cytosol_0] + Phosphate [cytosol_0] + ADP [cytosol_0] + Mn2+ [cytosol_0]
   Genes: kb|g.212103.CDS.3678 and kb|g.212103.CDS.3215 and kb|g.212103.CDS.3814 and kb|g.212103.CDS.3113

44. sulfoacetate transport via ABC system (rxn05656_c0)
   ATP [cytosol_0] + Sulfoacetate [extracellular_0] + H2O [cytosol_0] -> H+ [cytosol_0] + Sulfoacetate [cytosol_0] + Phosphate [cytosol_0] + ADP [cytosol_0]
   Genes: kb|g.212103.CDS.974 and kb|g.212103.CDS.1282 and kb|g.212103.CDS.1416

45. Guanosine ion-coupled transport (rxn05204_c0)
   H+ [extracellular_0] + Guanosine [extracellular_0] <-> H+ [cytosol_0] + Guanosine [cytosol_0]
   Genes: kb|g.212103.CDS.3107 or kb|g.212103.CDS.1369

46. EX_pro_L_e (rxn10945_c0)
   L-Proline [extracellular_0] <-> L-Proline [cytosol_0]
   Genes: kb|g.212103.CDS.787 or kb|g.212103.CDS.305

47. Na+:proline symport (rxn05221_c0)
   Na+ [extracellular_0] + L-Proline [extracellular_0] <-> Na+ [cytosol_0] + L-Proline [cytosol_0]
   Genes: kb|g.212103.CDS.1678

48. L-proline transport in via proton symport (rxn05638_c0)
   H+ [extracellular_0] + L-Proline [extracellular_0] <-> H+ [cytosol_0] + L-Proline [cytosol_0]
   Genes: kb|g.212103.CDS.787 or kb|g.212103.CDS.305

49. L-arabinose transport via proton symport (rxn05500_c0)
   H+ [extracellular_0] + L-Arabinose [extracellular_0] <-> H+ [cytosol_0] + L-Arabinose [cytosol_0]
   Genes: kb|g.212103.CDS.3403 or kb|g.212103.CDS.3116

50. D-serine transport in/out via proton symport (rxn05649_c0), EC 2.A.3.1.-
   H+ [extracellular_0] + D-Serine [extracellular_0] <-> H+ [cytosol_0] + D-Serine [cytosol_0]
   Genes: kb|g.212103.CDS.397

51. sn-Glycerol ABC transport (rxn05158_c0), EC 3.6.3.20, 7.6.2.j
   ATP [cytosol_0] + Glycerol-3-phosphate [extracellular_0] + H2O [cytosol_0] -> H+ [cytosol_0] + Glycerol-3-phosphate [cytosol_0] + Phosphate [cytosol_0] + ADP [cytosol_0]
   Genes: kb|g.212103.CDS.4222 or kb|g.212103.CDS.4127 or kb|g.212103.CDS.4051 or kb|g.212103.CDS.4575

52. glycerol-3-phosphate transport in via proton symport (rxn05578_c0)
   H+ [extracellular_0] + Glycerol-3-phosphate [extracellular_0] <-> H+ [cytosol_0] + Glycerol-3-phosphate [cytosol_0]
   Genes: kb|g.212103.CDS.3015

53. L-Histidine-ABC transport (rxn05164_c0), EC 3.6.3.21
   ATP [cytosol_0] + H2O [cytosol_0] + L-Histidine [extracellular_0] -> H+ [cytosol_0] + Phosphate [cytosol_0] + L-Histidine [cytosol_0] + ADP [cytosol_0]
   Genes: kb|g.212103.CDS.3375 or kb|g.212103.CDS.3567 or kb|g.212103.CDS.3108 or kb|g.212103.CDS.3408

54. potassium transport out via proton antiport (rxn05596_c0), EC 2.A.37.-.-
   H+ [extracellular_0] + K+ [cytosol_0] <-> H+ [cytosol_0] + K+ [extracellular_0]
   Genes: kb|g.212103.CDS.3965 or kb|g.212103.CDS.3721 or kb|g.212103.CDS.3934

55. Dipeptide transport via ABC system (cgly) (rxn05539_c0), EC 3.6.3.23, 3.A.1.5.-
   ATP [cytosol_0] + H2O [cytosol_0] + Cys-Gly [extracellular_0] -> H+ [cytosol_0] + Phosphate [cytosol_0] + ADP [cytosol_0] + Cys-Gly [cytosol_0]
   Genes: (kb|g.212103.CDS.2164 or kb|g.212103.CDS.1945 or kb|g.212103.CDS.1762 or kb|g.212103.CDS.4420) or kb|g.212103.CDS.2866 or (kb|g.212103.CDS.1152 or kb|g.212103.CDS.2016 or kb|g.212103.CDS.530) or kb|g.212103.CDS.2452 or (kb|g.212103.CDS.2346 or kb|g.212103.CDS.2229)

56. Dipeptide transport via ABC system (ala-glu) (rxn05541_c0), EC 3.A.1.5.-
   ATP [cytosol_0] + H2O [cytosol_0] + ala-L-glu-L [extracellular_0] -> H+ [cytosol_0] + Phosphate [cytosol_0] + ADP [cytosol_0] + ala-L-glu-L [cytosol_0]
   Genes: (kb|g.212103.CDS.2164 or kb|g.212103.CDS.1945 or kb|g.212103.CDS.1762 or kb|g.212103.CDS.4420) or kb|g.212103.CDS.2866 or (kb|g.212103.CDS.1152 or kb|g.212103.CDS.2016 or kb|g.212103.CDS.530) or kb|g.212103.CDS.2452 or (kb|g.212103.CDS.2346 or kb|g.212103.CDS.2229)

57. L-Methionine ABC transport (rxn05219_c0), EC 3.6.3.22
   L-Methionine [extracellular_0] + ATP [cytosol_0] + H2O [cytosol_0] -> H+ [cytosol_0] + L-Methionine [cytosol_0] + Phosphate [cytosol_0] + ADP [cytosol_0]
   Genes: (kb|g.212103.CDS.421 or kb|g.212103.CDS.1127 or kb|g.212103.CDS.1457 or kb|g.212103.CDS.4309) and (kb|g.212103.CDS.255 or kb|g.212103.CDS.1255 or kb|g.212103.CDS.1090) and unknown gene

58. transport of (r)-3-hydroxybutanoate [extraorganism-cytosol](passive) (rxn12405_c0)
   (R)-3-Hydroxybutanoate [extracellular_0] <-> (R)-3-Hydroxybutanoate [cytosol_0]
   Genes: kb|g.212103.CDS.2103

59. Xanthine ion-coupled transport (rxn05202_c0), EC 2.A.40.-.-
   H+ [extracellular_0] + XAN [extracellular_0] <-> H+ [cytosol_0] + XAN [cytosol_0]
   Genes: kb|g.212103.CDS.4236

60. Dipeptide transport via ABC system (gly-asp) (rxn05537_c0), EC 3.6.3.23
   gly-asp-L [extracellular_0] + ATP [cytosol_0] + H2O [cytosol_0] -> H+ [cytosol_0] + gly-asp-L [cytosol_0] + Phosphate [cytosol_0] + ADP [cytosol_0]
   Genes: (kb|g.212103.CDS.2164 or kb|g.212103.CDS.1945 or kb|g.212103.CDS.1762 or kb|g.212103.CDS.4420) or kb|g.212103.CDS.2866 or (kb|g.212103.CDS.1152 or kb|g.212103.CDS.2016 or kb|g.212103.CDS.530) or kb|g.212103.CDS.2452 or (kb|g.212103.CDS.2346 or kb|g.212103.CDS.2229)

61. Fucose 1-phosphate transport via phosphate antiport (rxn10188_c0)
   L-Fucose 1-phosphate [extracellular_0] + 2 Phosphate [cytosol_0] <-> L-Fucose 1-phosphate [cytosol_0] + 2 Phosphate [extracellular_0]
   Genes: kb|g.212103.CDS.3945

62. hexanesulfonate transport via ABC system (rxn05585_c0)
   ATP [cytosol_0] + H2O [cytosol_0] + hexanesulfonate [extracellular_0] -> H+ [cytosol_0] + Phosphate [cytosol_0] + hexanesulfonate [cytosol_0] + ADP [cytosol_0]
   Genes: kb|g.212103.CDS.974 and kb|g.212103.CDS.1282 and kb|g.212103.CDS.1416

63. Na+/malate symporter (rxn05207_c0)
   L-Malate [extracellular_0] + Na+ [extracellular_0] <-> L-Malate [cytosol_0] + Na+ [cytosol_0]
   Genes: kb|g.212103.CDS.4071 or kb|g.212103.CDS.3576

64. L-malate transport in via proton symport (rxn05605_c0), EC 2.A.56.-.-
   L-Malate [extracellular_0] + H+ [extracellular_0] <-> L-Malate [cytosol_0] + H+ [cytosol_0]
   Genes: kb|g.212103.CDS.4071 or kb|g.212103.CDS.3576

65. deoxyinosine transport in via proton symport (rxn09687_c0)
   H+ [extracellular_0] + Deoxyinosine [extracellular_0] <-> H+ [cytosol_0] + Deoxyinosine [cytosol_0]
   Genes: kb|g.212103.CDS.3489 or (kb|g.212103.CDS.3107 or kb|g.212103.CDS.1369)

66. cytochrome oxidase bo3 (ubiquinol-8: 2.5 protons) (rxn10113_c0)
   2.5 H+ [cytosol_0] + Ubiquinol-8 [cytosol_0] + 0.5 O2 [cytosol_0] -> 2.5 H+ [extracellular_0] + H2O [cytosol_0] + Ubiquinone-8 [cytosol_0]
   Genes: kb|g.212103.CDS.731 or kb|g.212103.CDS.850 or unknown genes and kb|g.212103.CDS.1069 and kb|g.212103.CDS.939 and unknown gene) or kb|g.212103.CDS.617 or ((kb|g.212103.CDS.1046 or kb|g.212103.CDS.388) and (kb|g.212103.CDS.1007 or kb|g.212103.CDS.234)) or unknown genes and kb|g.212103.CDS.1199) or (unknown gene and kb|g.212103.CDS.1791 and unknown genes and kb|g.212103.CDS.1181) or kb|g.212103.CDS.769

67. Thiosulfate-ABC transport (rxn05176_c0), EC 3.6.3.25, 7.3.2.d
   ATP [cytosol_0] + H2O [cytosol_0] + H2S2O3 [extracellular_0] -> H+ [cytosol_0] + Phosphate [cytosol_0] + H2S2O3 [cytosol_0] + ADP [cytosol_0]
   Genes: kb|g.212103.CDS.2925 or kb|g.212103.CDS.3476

68. PHEt6 (rxn05306_c0), EC 2.A.3.1.-
   H+ [extracellular_0] + L-Phenylalanine [extracellular_0] <-> H+ [cytosol_0] + L-Phenylalanine [cytosol_0]
   Genes: kb|g.212103.CDS.1027 and kb|g.212103.CDS.673

69. glycine transport in/out via proton symport (rxn05582_c0), EC 2.A.3.1.-
   H+ [extracellular_0] + Glycine [extracellular_0] <-> H+ [cytosol_0] + Glycine [cytosol_0]
   Genes: kb|g.212103.CDS.2215 or kb|g.212103.CDS.397 or kb|g.212103.CDS.338

70. DADNt2 (rxn05317_c0)
   Deoxyadenosine [extracellular_0] + H+ [extracellular_0] <-> Deoxyadenosine [cytosol_0] + H+ [cytosol_0]
   Genes: (kb|g.212103.CDS.3107 or kb|g.212103.CDS.1369) and kb|g.212103.CDS.3489

71. D-galactonate transport via proton symport, reversible (rxn10160_c0)
   D-Galactonate [extracellular_0] + H+ [extracellular_0] <-> D-Galactonate [cytosol_0] + H+ [cytosol_0]
   Genes: kb|g.212103.CDS.172

72. Dipeptide transport via ABC system (ala-his) (rxn05543_c0), EC 3.6.3.23, 3.A.1.5.-
   ATP [cytosol_0] + H2O [cytosol_0] + Ala-His [extracellular_0] -> H+ [cytosol_0] + Phosphate [cytosol_0] + Ala-His [cytosol_0] + ADP [cytosol_0]
   Genes: (kb|g.212103.CDS.2164 or kb|g.212103.CDS.1945 or kb|g.212103.CDS.1762 or kb|g.212103.CDS.4420) or kb|g.212103.CDS.2866 or (kb|g.212103.CDS.1152 or kb|g.212103.CDS.2016 or kb|g.212103.CDS.530) or kb|g.212103.CDS.2452 or (kb|g.212103.CDS.2346 or kb|g.212103.CDS.2229)

73. NMN permease (rxn10181_c0)
   Nicotinamide ribonucleotide [extracellular_0] <-> Nicotinamide ribonucleotide [cytosol_0]
   Genes: kb|g.212103.CDS.949

74. Gly-Leu ABC transporters (rxn12849_c0), EC 3.A.1.5.-
   ATP [cytosol_0] + Gly-Leu [extracellular_0] + H2O [cytosol_0] -> Gly-Leu [cytosol_0] + Phosphate [cytosol_0] + ADP [cytosol_0]
   Genes: (kb|g.212103.CDS.2164 or kb|g.212103.CDS.1945 or kb|g.212103.CDS.1762 or kb|g.212103.CDS.4420) or kb|g.212103.CDS.2866 or (kb|g.212103.CDS.1152 or kb|g.212103.CDS.2016 or kb|g.212103.CDS.530) or kb|g.212103.CDS.2452 or (kb|g.212103.CDS.2346 or kb|g.212103.CDS.2229)

75. L-Aspartate-ABC transport (rxn05152_c0), EC 3.6.3.21
   ATP [cytosol_0] + L-Aspartate [extracellular_0] + H2O [cytosol_0] -> H+ [cytosol_0] + L-Aspartate [cytosol_0] + Phosphate [cytosol_0] + ADP [cytosol_0]
   Genes: kb|g.212103.CDS.982 and (kb|g.212103.CDS.1645 or kb|g.212103.CDS.4549 or kb|g.212103.CDS.1357) and (kb|g.212103.CDS.1080 or kb|g.212103.CDS.2929 or kb|g.212103.CDS.4389 or kb|g.212103.CDS.3269) and (kb|g.212103.CDS.4254 or kb|g.212103.CDS.1480)

76. Xanthosine transport via proton symport (rxn05680_c0)
   H+ [extracellular_0] + Xanthosine [extracellular_0] <-> H+ [cytosol_0] + Xanthosine [cytosol_0]
   Genes: kb|g.212103.CDS.2910

77. ethanolamine transport in/out via proton symport (rxn05551_c0), EC 2.A.3.5.-
   Aminoethanol [extracellular_0] + H+ [extracellular_0] <-> Aminoethanol [cytosol_0] + H+ [cytosol_0]
   Genes: kb|g.212103.CDS.3868

78. Dipeptide transport via ABC system (ala-asp) (rxn05533_c0), EC 3.6.3.23, 3.A.1.5.-
   ATP [cytosol_0] + H2O [cytosol_0] + ala-L-asp-L [extracellular_0] -> H+ [cytosol_0] + Phosphate [cytosol_0] + ADP [cytosol_0] + ala-L-asp-L [cytosol_0]
   Genes: (kb|g.212103.CDS.2164 or kb|g.212103.CDS.1945 or kb|g.212103.CDS.1762 or kb|g.212103.CDS.4420) or kb|g.212103.CDS.2866 or (kb|g.212103.CDS.1152 or kb|g.212103.CDS.2016 or kb|g.212103.CDS.530) or kb|g.212103.CDS.2452 or (kb|g.212103.CDS.2346 or kb|g.212103.CDS.2229)

79. Glucose dehydrogenase (ubiquinone-8 as acceptor) (rxn10116_c0)
   D-Glucose [extracellular_0] + H2O [extracellular_0] + Ubiquinone-8 [cytosol_0] -> H+ [extracellular_0] + Ubiquinol-8 [cytosol_0] + GLCN [extracellular_0]
   Genes: kb|g.212103.CDS.487 or kb|g.212103.CDS.1315

80. D-gluconate transport via proton symport (rxn05571_c0)
   H+ [extracellular_0] + GLCN [extracellular_0] <-> H+ [cytosol_0] + GLCN [cytosol_0]
   Genes: kb|g.212103.CDS.4333

81. maltohexaose transport via ABC system (rxn10174_c0)
   ATP [cytosol_0] + H2O [cytosol_0] + Maltohexaose [extracellular_0] -> H+ [cytosol_0] + Phosphate [cytosol_0] + Maltohexaose [cytosol_0] + ADP [cytosol_0]
   Genes: kb|g.212103.CDS.252 or kb|g.212103.CDS.221 or kb|g.212103.CDS.342 or kb|g.212103.CDS.70 or (kb|g.212103.CDS.4457 or kb|g.212103.CDS.578)

82. L-Proline-ABC transport (rxn05165_c0), EC 3.6.3.22
   ATP [cytosol_0] + H2O [cytosol_0] + L-Proline [extracellular_0] -> H+ [cytosol_0] + Phosphate [cytosol_0] + L-Proline [cytosol_0] + ADP [cytosol_0]
   Genes: kb|g.212103.CDS.3255 or kb|g.212103.CDS.2936

83. PIt6 (rxn05312_c0), EC 2.A.20.-.-
   H+ [cytosol_0] + Phosphate [cytosol_0] -> H+ [extracellular_0] + Phosphate [extracellular_0]
   Genes: kb|g.212103.CDS.4423

84. D-xylose transport in via proton symport (rxn05671_c0)
   Xylose [extracellular_0] + H+ [extracellular_0] <-> Xylose [cytosol_0] + H+ [cytosol_0]
   Genes: (unknown gene and kb|g.212103.CDS.505) or (kb|g.212103.CDS.4472 or kb|g.212103.CDS.856) or (kb|g.212103.CDS.3403 or kb|g.212103.CDS.3116)

85. Taurine-ABC transport (rxn05172_c0), EC 3.6.3.36, 3.A.1.17.-
   Taurine [extracellular_0] + ATP [cytosol_0] + H2O [cytosol_0] -> H+ [cytosol_0] + Taurine [cytosol_0] + Phosphate [cytosol_0] + ADP [cytosol_0]
   Genes: kb|g.212103.CDS.608 or kb|g.212103.CDS.256 or kb|g.212103.CDS.635 or (kb|g.212103.CDS.974 and kb|g.212103.CDS.1282 and kb|g.212103.CDS.1416)

86. Dipeptide transport via ABC system (ala-gln) (rxn05540_c0), EC 3.6.3.23, 3.A.1.5.-
   ATP [cytosol_0] + H2O [cytosol_0] + Ala-Gln [extracellular_0] -> H+ [cytosol_0] + Phosphate [cytosol_0] + ADP [cytosol_0] + Ala-Gln [cytosol_0]
   Genes: (kb|g.212103.CDS.2164 or kb|g.212103.CDS.1945 or kb|g.212103.CDS.1762 or kb|g.212103.CDS.4420) or kb|g.212103.CDS.2866 or (kb|g.212103.CDS.1152 or kb|g.212103.CDS.2016 or kb|g.212103.CDS.530) or kb|g.212103.CDS.2452 or (kb|g.212103.CDS.2346 or kb|g.212103.CDS.2229)

87. L-Isoleucine-ABC transport (rxn05179_c0), EC 3.6.3.22
   ATP [cytosol_0] + H2O [cytosol_0] + L-Isoleucine [extracellular_0] -> H+ [cytosol_0] + Phosphate [cytosol_0] + ADP [cytosol_0] + L-Isoleucine [cytosol_0]
   Genes: kb|g.212103.CDS.4237 or kb|g.212103.CDS.4123 or kb|g.212103.CDS.4161 or kb|g.212103.CDS.4313

88. Branched chain amino acid:H+ symporter (Isoleucine) (rxn05244_c0)
   H+ [extracellular_0] + L-Isoleucine [extracellular_0] <-> H+ [cytosol_0] + L-Isoleucine [cytosol_0]
   Genes: kb|g.212103.CDS.837

89. L-alanine transport in via proton symport (rxn05496_c0)
   H+ [extracellular_0] + L-Alanine [extracellular_0] <-> H+ [cytosol_0] + L-Alanine [cytosol_0]
   Genes: kb|g.212103.CDS.338

90. PIt8 (rxn05313_c0), EC 2.A.58.-.-
   3 Na+ [extracellular_0] + Phosphate [extracellular_0] <-> 3 Na+ [cytosol_0] + Phosphate [cytosol_0]
   Genes: kb|g.212103.CDS.195

91. Ammonia transport via diffusion (rxn05466_c0)
   NH3 [extracellular_0] <-> NH3 [cytosol_0]
   Genes: kb|g.212103.CDS.334

92. L-Arabinose-ABC transport (rxn05173_c0)
   ATP [cytosol_0] + H2O [cytosol_0] + L-Arabinose [extracellular_0] -> H+ [cytosol_0] + Phosphate [cytosol_0] + L-Arabinose [cytosol_0] + ADP [cytosol_0]
   Genes: kb|g.212103.CDS.2548 or kb|g.212103.CDS.2352 or kb|g.212103.CDS.2112

93. Octadecanoate transport via proton symport (rxn10161_c0)
   ocdca [extracellular_0] + H+ [extracellular_0] <-> ocdca [cytosol_0] + H+ [cytosol_0]
   Genes: kb|g.212103.CDS.2627 or kb|g.212103.CDS.3337 or kb|g.212103.CDS.2552

94. L-Glutamine-ABC transport (rxn05155_c0), EC 3.6.3.21, 7.4.2.1
   ATP [cytosol_0] + H2O [cytosol_0] + L-Glutamine [extracellular_0] -> H+ [cytosol_0] + Phosphate [cytosol_0] + ADP [cytosol_0] + L-Glutamine [cytosol_0]
   Genes: kb|g.212103.CDS.1820 and unknown genes

95. Betaine-ABC transport (rxn05181_c0), EC 3.A.1.12.-
   ATP [cytosol_0] + BET [extracellular_0] + H2O [cytosol_0] -> H+ [cytosol_0] + BET [cytosol_0] + Phosphate [cytosol_0] + ADP [cytosol_0]
   Genes: kb|g.212103.CDS.3255 or kb|g.212103.CDS.2936

96. L-Leucine-ABC transport (rxn05161_c0), EC 3.6.3.22
   ATP [cytosol_0] + H2O [cytosol_0] + L-Leucine [extracellular_0] -> H+ [cytosol_0] + Phosphate [cytosol_0] + ADP [cytosol_0] + L-Leucine [cytosol_0]
   Genes: (kb|g.212103.CDS.4244 or kb|g.212103.CDS.4428) or kb|g.212103.CDS.4237 or kb|g.212103.CDS.4123 or kb|g.212103.CDS.4161 or kb|g.212103.CDS.4313

97. Branched chain amino acid:H+ symporter (Leucine) (rxn05243_c0)
   H+ [extracellular_0] + L-Leucine [extracellular_0] <-> H+ [cytosol_0] + L-Leucine [cytosol_0]
   Genes: kb|g.212103.CDS.837